One subsystem of 2702.108 (emmamglass/Gardnerella_Pangenome), a genome-scale metabolic model of Gardnerella vaginalis: 9 reactions and 7 genes.
The model file names no subsystems; reactions are grouped by the subsystem or pathway that their identifiers have in BiGG, VMH, KEGG or MetaCyc, so a group may be only a fragment of its pathway.
Gene identifiers with a prefix, such as vig:BKP57_05100, appear to be sequence matches in KEGG and can belong to other species.

- Chitobiose + H2O ⇌ 2 N-Acetyl-beta-D-glucosamine in the cytosol. chitobiose N-acetylglucosaminohydrolase (EC 3.2.1.52), encoded by vig:BKP57_05100.
- D-Glucosamine phosphate ⇌ D-Glucosamine1-phosphate in the cytosol. Phosphoglucosamine Mutase (EC 5.4.2.10), encoded by gva:HMPREF0424_1148.
- Acetyl-CoA + D-Glucosamine1-phosphate → CoA + H+ + N-Acetyl-D-glucosamine1-phosphate in the cytosol. Glucosamine-1-Phosphate N-Acetyltransferase (EC 2.3.1.157), encoded by gva:HMPREF0424_1013.
- N-Acetyl-D-glucosamine1-phosphate + UTP ⇌ PPi + UDP-N-acetylglucosamine in the cytosol. Udp-N-Acetylglucosamine Diphosphorylase (EC 2.7.7.23), encoded by gva:HMPREF0424_1013.
- UDP-N-acetylglucosamine + Phosphoenolpyruvate → UDP-N-acetylglucosamine enolpyruvate + Phosphate in the cytosol. Phosphoenolpyruvate:Udp-N-Acetyl-D-Glucosamine 1-Carboxyvinyl-Transferase (EC 2.5.1.7), encoded by bcv:Bcav_3260 or gva:HMPREF0424_0206.
- NADP + UDP-MurNAc ⇌ NADPH + H+ + UDP-N-acetylglucosamine enolpyruvate in the cytosol. UDP-N-acetylmuramate:NADP+ oxidoreductase (EC 1.1.1.158, 1.3.1.98), encoded by gva:HMPREF0424_0240.
- UDP-MurNAc + NAD ⇌ NADH + H+ + UDP-N-acetylglucosamine enolpyruvate in the cytosol. UDP-N-acetylmuramate:NADP+ oxidoreductase (EC 1.1.1.158, 1.3.1.98), encoded by gva:HMPREF0424_0240.
- H2O ⇌ N-Acetyl-D-glucosaminide in the cytosol. [1,4-(N-Acetyl-beta-D-glucosaminyl)]n glycanohydrolase (EC 3.2.1.14), encoded by roc:HF520_08005.
- H2O → N-Acetyl-beta-D-glucosamine in the cytosol. [1,4-(N-Acetyl-beta-D-glucosaminyl)]n glycanohydrolase (EC 3.2.1.14), encoded by roc:HF520_08005.

Genes: vig:BKP57_05100, gva:HMPREF0424_1148, bcv:Bcav_3260, gva:HMPREF0424_0206, gva:HMPREF0424_1013, gva:HMPREF0424_0240, roc:HF520_08005

Subsystem: Amino sugar and nucleotide sugar metabolism